iJN1462 (nk17111025-hub/ATCC23270-GEM): Aromatic Compounds Degradation, Nicotinic acid pathway
Organism: Pseudomonas putida KT2440
6 reactions and 7 genes.
The model file names no subsystems; reactions are grouped by the subsystem or pathway that their identifiers have in BiGG, VMH, KEGG or MetaCyc, so a group may be only a fragment of its pathway.

1. Nicotinic acid 6 Hydroxylase (NACHY)
   Nicotinate + 0.5 O2 -> 6_Hydroxynicotinate  (cytosol)
   Genes: nicA and nicB

2. 6 hydroxynicotinic acid monooxygenase (6HNACMO), EC 1.14.13.114
   6_Hydroxynicotinate + 2 H + Nicotinamide adenine dinucleotide reduced + O2 -> CO2 + 2 5 Dihydroxypyridine + H2O + NAD+  (cytosol)
   Genes: nicC

3. 2 5 dihydroxypyridine dioxygenase (PYRDOX), EC 1.13.11.9
   2 5 Dihydroxypyridine + O2 -> H + N Formyl maleamic acid  (cytosol)
   Genes: nicX

4. N Formyl maleate deformylase (NFMLDF), EC 3.5.1.106
   H2O + N Formyl maleamic acid -> Formate + H + Maleamate  (cytosol)
   Genes: nicD

5. Pyrazinamidase (PYRZAM), EC 3.5.1.107
   H2O + Maleamate -> Maleate + Ammonium  (cytosol)
   Genes: nicF

6. Maleate cis trans isomerase (MALEI), EC 5.2.1.1
   Maleate <-> Fumarate  (cytosol)
   Genes: nicE

Genes: nicC, nicE, nicA, nicB, nicD, nicX, nicF